guanosine deoxyribonucleotides de novo biosynthesis II in Maribacter algarum (ex Zhang et al. 2020)
Subsystem of Maribacter_algarum (AuReMe/HoloInteract), a genome-scale metabolic model of Maribacter algarum (ex Zhang et al. 2020). It holds 3 reactions and 3 genes.

1. ribonucleoside-diphosphate reductase subunit alpha
   GDP + a reduced thioredoxin -> dGDP + an oxidized thioredoxin + H2O  (cytosol)
   Genes: (FEE95_RS04730) or (FEE95_RS04725)

2. nucleoside-diphosphate kinase
   ATP + dGDP -> ADP + dGTP  (cytosol)
   Genes: FEE95_RS18385

3. ribonucleoside-diphosphate reductase subunit alpha
   GDP + a reduced NrdH glutaredoxin-like protein -> dGDP + an oxidized NrdH glutaredoxin-like protein + H2O  (cytosol)
   Genes: (FEE95_RS04730) or (FEE95_RS04725)

Genes: FEE95_RS18385, FEE95_RS04730, FEE95_RS04725